Path2Models BMID000000141517: Atrazine degradation
Organism: Francisella tularensis subsp. novicida (strain U112)
1 reaction and 1 gene.
The model assigns no subsystems; reactions are grouped by the KEGG pathway of their KEGG reaction, so a group may be only a fragment of its pathway. Arrows are two-way because the pipeline did not curate directions.

- 3 H(+) + urea-1-carboxylate + H2O <-> 2 CO(2) + 2 NH4(+) in the intracellular. urea-1-carboxylate amidohydrolase (EC 3.5.1.54), encoded by MetaCyc_GC4M_87_MONOMER.